One subsystem of AGORA2 Escherichia coli MP021017 9, a genome-scale metabolic model of Escherichia coli MP021017 9, version 2.01: 21 reactions and 37 genes.

1. aspartate kinase, irreversible
   L-aspartate + ATP → 4-Phospho-L-aspartate + ADP  (cytosol)
   Genes: 1116063.3.102.peg or 1116063.3.4444.peg or 1116063.3.4525.peg

2. aspartate-semialdehyde dehydrogenase, EC 1.2.1.11
   L-Aspartate 4-semialdehyde + NADP+ + phosphate ⇌ 4-Phospho-L-aspartate + H+ + NADPH  (cytosol)
   Genes: 1116063.3.2562_2.peg or 1116063.3.3869_2.peg

3. choline dehydrogenase, EC 1.1.1.-, 1.1.1.1
   Choline + NAD+ → betaine aldehyde + H+ + NADH  (cytosol)
   Genes: (ECMP0210179_RS01820 or WP_001408353.1) or (ECMP0210179_RS24130 or ECMP0210179_RS20190 or WP_000855625.1 or ECMP0210179_RS07865 or ECMP0210179_RS06535 or ECMP0210179_RS01895)

4. betaine-aldehyde dehydrogenase, EC 1.2.1.8
   betaine aldehyde + H2O + NAD+ → glycine betaine + 2 H+ + NADH  (cytosol)
   Genes: ECMP0210179_RS01825

5. betaine-aldehyde dehydrogenase, EC 1.2.1.8
   betaine aldehyde + H2O + NADP+ → glycine betaine + 2 H+ + NADPH  (cytosol)
   Genes: ECMP0210179_RS01825

6. homoserine dehydrogenase (NADH), EC 1.1.1.3
   L-homoserine + NAD+ ⇌ L-Aspartate 4-semialdehyde + H+ + NADH  (cytosol)
   Genes: 1116063.3.102_1.peg or 1116063.3.4444_1.peg

7. homoserine dehydrogenase (NADPH), EC 1.1.1.3
   L-homoserine + NADP+ ⇌ L-Aspartate 4-semialdehyde + H+ + NADPH  (cytosol)
   Genes: 1116063.3.102.peg or 1116063.3.4444.peg

8. homoserine kinase, EC 2.7.1.39
   ATP + L-homoserine → ADP + H+ + O-phosphonato-L-homoserine(2-)  (cytosol)
   Genes: 1116063.3.103_6.peg

9. Threonine Synthase, EC 4.2.3.1
   H2O + O-phosphonato-L-homoserine(2-) → phosphate + L-threonine  (cytosol)
   Genes: 1116063.3.104.peg

10. Threonine aldolase
   L-threonine → Acetaldehyde + Glycine  (cytosol)
   Genes: 1116063.3.899.peg

11. glycine-cleavage complex, EC 1.4.4.2
   Glycine + H+ + Lipoylprotein → S-Aminomethyldihydrolipoylprotein + CO2  (cytosol)
   Genes: ECMP0210179_RS16465

12. glycine cleavage complex, EC 2.1.2.10
   S-Aminomethyldihydrolipoylprotein + 5,6,7,8-Tetrahydrofolate → Dihydrolipolprotein + 5,10-Methylenetetrahydrofolate + Ammonium  (cytosol)
   Genes: (ECMP0210179_RS16470 and ECMP0210179_RS16475) or (WP_001028614.1 or ECMP0210179_RS13790)

13. glycine-cleavage complex, EC 1.8.1.4
   Dihydrolipolprotein + NAD+ → H+ + Lipoylprotein + NADH  (cytosol)
   Genes: ECMP0210179_RS01100 or (ECMP0210179_RS16470 and ECMP0210179_RS16465) or (unknown gene and ECMP0210179_RS16470 and unknown gene)

14. Glycine Hydroxymethyltransferase, Reversible, EC 2.1.2.1
   L-serine + 5,6,7,8-Tetrahydrofolate ⇌ Glycine + H2O + 5,10-Methylenetetrahydrofolate  (cytosol)
   Genes: 1116063.3.2819.peg

15. glycine C-acetyltransferase, EC 2.3.1.29
   Acetyl-CoA + Glycine ⇌ L-2-amino-3-oxobutanoic acid + CoA  (cytosol)
   Genes: 1116063.3.3392_5.peg or 1116063.3.4085_4.peg

16. L-threonine dehydrogenase, EC 1.1.1.103
   NAD+ + L-threonine → L-2-amino-3-oxobutanoic acid + H+ + NADH  (cytosol)
   Genes: 1116063.3.4084.peg

17. L-Threonine Deaminase, EC 4.3.1.19
   L-threonine → 2-Oxobutanoate + Ammonium  (cytosol)
   Genes: 1116063.3.3542_2.peg or 1116063.3.4261_3.peg

18. O-carbamoyl-L-serine ammonia-lyase (decarboxylating; pyruvate-forming)
   H2O + H+ + O-Carbamoyl-L-serine ⇌ CO2 + 2 Ammonium + Pyruvate  (cytosol)
   Genes: WP_001685540.1 or WP_001410988.1

19. Phosphoserine Transaminase, EC 2.6.1.52
   3-phosphonatooxypyruvate(3-) + L-glutamate → 2-Oxoglutarate + O-Phospho-L-serine  (cytosol)
   Genes: 1116063.3.938_2.peg

20. Phosphoserine Phosphatase (L-Serine), EC 3.1.3.3
   H2O + O-Phospho-L-serine → phosphate + L-serine  (cytosol)
   Genes: 1116063.3.85_4.peg

21. d_Serine deaminase, EC 4.3.1.18
   D-serine → Ammonium + Pyruvate  (cytosol)
   Genes: ECMP0210179_RS13045 or WP_001685268.1

Subsystem: Glycine, serine, alanine, and threonine metabolism